AGORA2 Yersinia pseudotuberculosis B 7194: Bile acid metabolism
Organism: Yersinia pseudotuberculosis B 7194
3 reactions and 2 genes.

1. Glycodeoxycholate hydrolysis by bile salt hydrolase (EC 3.5.1.24), periplasmatic
   Glycodeoxycholic Acid + H2O → deoxycholic acid + Glycine + H+  (periplasm)

2. rxn03289
   3alpha,7alpha,12alpha,24-Tetrahydroxy-5beta-cholestanoyl-CoA + NAD+ ⇌ 3alpha,7alpha,12alpha-trihydroxy-24-oxo-5beta-cholestan-26-oyl-CoA(4-) + H+ + NADH  (cytosol)
   Genes: QZ34_RS07920 or QZ34_RS03005

3. Taurodeoxycholate hydrolysis by bile salt hydrolase (EC 3.5.1.24), periplasmatic
   H2O + Taurodeoxycholic acid → deoxycholic acid + Taurine  (periplasm)